One subsystem of Mada106 (Talon-Jost/SynCom), a genome-scale metabolic model of an organism or community that the file does not name: 4 reactions and 2 genes.

reaction | equation | compartment | EC | gene rule | PMID
Pyridoxine:oxygen oxidoreductase (deaminating) | O2 + Pyridoxol -> H2O2 + Pyridoxal | cytosol | 1.1.3.12 | gnl_DSMZ_unitig_0_quiver_consensus_1566447_1564852 | -
ATP:pyridoxal 5'-phosphotransferase | ATP + Pyridoxal -> H+ + ADP + Pyridoxal phosphate | cytosol | 2.7.1.35 | gnl_DSMZ_unitig_0_quiver_consensus_1109407_1108565 | -
ATP:pyridoxine 5'-phosphotransferase | ATP + Pyridoxol -> H+ + ADP + Pyridoxine phosphate | cytosol | 2.7.1.35 | gnl_DSMZ_unitig_0_quiver_consensus_1109407_1108565 | -
ATP:pyridoxal 5'-phosphotransferase | ATP + PM -> H+ + ADP + Pyridoxamine phosphate | cytosol | 2.7.1.35 | gnl_DSMZ_unitig_0_quiver_consensus_1109407_1108565 | -

Genes: gnl_DSMZ_unitig_0_quiver_consensus_1109407_1108565, gnl_DSMZ_unitig_0_quiver_consensus_1566447_1564852

Subsystem: pyridoxal 5'-phosphate salvage II (plants)